# Nitrogen cycle - Acinetobacter baumannii AYE
KEGG pathway aby01310
Organism: Acinetobacter baumannii AYE (Prokaryotes > Bacteria > other Gammaproteobacteria > Acinetobacter)
The steps and any description are KEGG's general ones. This genome's genes are matched to them by orthology.
Class: Pathway map

This map is essentially the same as map00910 Nitrogen metabolism, but an emphasis here is how chemical compounds are transformed as a biogeochemical cycle and how different microorganisms are involved in specific transformation processes represented by KEGG module M numbers. They include: nitrogen fixation of converting atmospheric nitrogen to ammonia by diazotrophs, such as Rhizobium and Klebsiella, nitrification or oxidation of ammonia to nitrite and nitrate by denitrifying bacteria, such as Nitrosospira, denitrification or reduction of nitrate ultimately to molecular nitrogen by denitrifying bacteria, such as Pseudomonas, dissimilatory nitrate reduction from nitrate to ammonia by many bacteria including Enterobacteria, and annamox or anaerobic ammonium oxidation for conversion of nitrite and ammonium ion directly to molecular nitrogen by certain Planctomycetota. In the nitrogen cycle, eukaryotes are involved only in the energy-consuming assimilatory nitrate reduction. More details of organism groups responsible for each transformation step can be viewed from Taxonomy mapping.

Assimilatory nitrate reduction, nitrate => ammonia (module M00531, partly present):
(1) Nitrate => Nitrite. Nitrite + Acceptor + H2O <=> Nitrate + Reduced acceptor (R00798, EC 1.7.99.-). Catalysed by assimilatory nitrate reductase catalytic subunit: nasA (ABAYE1546).
(2) Nitrite => Ammonia. Ammonia + 3 NAD+ + 2 H2O <=> Nitrite + 3 NADH + 3 H+ (R00787, EC 1.7.1.15, 1.7.1.4). Catalysed by nitrite reductase (NADH) large subunit: nasD (ABAYE1544); nitrite reductase [NAD(P)H] large subunit: ABAYE1545. Alternatively: Ammonia + 3 NADP+ + 2 H2O <=> Nitrite + 3 NADPH + 3 H+ (R00789, EC 1.7.1.4). Catalysed by nitrite reductase [NAD(P)H] large subunit: ABAYE1545.
